One subsystem of JX_bin_15_pep (JianfengLiu1/Biohydrogen_GEMs_iMeta), a genome-scale metabolic model of an organism or community that the file does not name: 5 reactions and 4 genes.
The model file names no subsystems; reactions are grouped by the subsystem or pathway that their identifiers have in BiGG, VMH, KEGG or MetaCyc, so a group may be only a fragment of its pathway.

1. 2 Methylprop 2 enoyl CoA  2 Methylbut 2 enoyl CoA, EC 4.2.1.17
   Trans-2-Methylbut-2-enoyl-CoA + H2O → (S)-3-Hydroxy-2-methylbutyryl-CoA  (cytosol)
   Genes: JX_bin_15_GM000578

2. 3 hydroxyacyl CoA dehydrogenase  2 Methylacetoacetyl CoA, EC 1.1.1.178, 1.1.1.35
   (S)-3-Hydroxy-2-methylbutyryl-CoA + NAD+ ⇌ 2-Methyl-3-acetoacetyl-CoA + H+ + NADH  (cytosol)
   Genes: JX_bin_15_GM000414

3. 2-Methylacetyl-CoA thiolase, EC 2.3.1.16, 2.3.1.9
   2-Methyl-3-acetoacetyl-CoA + CoA → Acetyl-CoA + Propanoyl-CoA  (cytosol)
   Genes: JX_bin_15_GM000692

4. 2-oxoisovalerate dehydrogenase (acylating; 4-methyl-2-oxopentaoate), EC 1.2.1.25
   4-Methyl-2-oxopentanoate + CoA + NAD+ ⇌ CO2 + Isovaleryl-CoA + NADH  (cytosol)
   Genes: JX_bin_15_GM000989

5. 2-oxoisovalerate dehydrogenase (acylating; 3-methyl-2-oxobutanoate), EC 1.2.1.25
   3-Methyl-2-oxobutanoate + CoA + NAD+ → CO2 + Isobutyryl-CoA + NADH  (cytosol)
   Genes: JX_bin_15_GM000989

Genes: JX_bin_15_GM000578, JX_bin_15_GM000414, JX_bin_15_GM000692, JX_bin_15_GM000989

Subsystem: Valine, leucine and isoleucine degradation